tricarboxylic acid cycle, glyoxylate cycle in Arabidopsis thaliana
Subsystem of ArabidopsisCoreModel_any_kinetic (ankueken/network_reduction_by_balanced_complexes), a genome-scale metabolic model of Arabidopsis thaliana. It holds 8 reactions and 8 genes.

reaction | equation | compartment | EC | gene rule | PMID
CitS_m_f: Cit synthase | Acetyl-Coenzyme A + Oxaloacetate + H2O, water => H+, proton + Coenzyme A + Citrate | mitochondria | 2.3.3.1 | ATCS [AT2G44350] or CSY5 [AT3G60100] | -
cACNDHA_m_f: Aconitase dehydration | Citrate => H2O, water + cis-Aconitate | mitochondria | 4.2.1.3 | ACO1 [AT4G35830] or ACO3 [AT2G05710] or ACO2 [AT4G26970] | -
cACNHA_m_f: Aconitase hydration | H2O, water + cis-Aconitate => Isocitrate | mitochondria | 4.2.1.3 | ACO1 [AT4G35830] or ACO3 [AT2G05710] or ACO2 [AT4G26970] | -
cACNHA_m_b: Aconitase hydration | Isocitrate => H2O, water + cis-Aconitate | mitochondria | 4.2.1.3 | ACO1 [AT4G35830] or ACO3 [AT2G05710] or ACO2 [AT4G26970] | -
cACNDHA_m_b: Aconitase dehydration | H2O, water + cis-Aconitate => Citrate | mitochondria | 4.2.1.3 | ACO1 [AT4G35830] or ACO3 [AT2G05710] or ACO2 [AT4G26970] | -
CitS_m_b: Cit synthase | H+, proton + Coenzyme A + Citrate => Acetyl-Coenzyme A + Oxaloacetate + H2O, water | mitochondria | 2.3.3.1 | ATCS [AT2G44350] or CSY5 [AT3G60100] | -
MalDH1_m_b: Mal dehydrogenase | H+, proton + Nicotinamide adenine dinucleotide - reduced + Oxaloacetate => Nicotinamide adenine dinucleotide + Malate | mitochondria | 1.1.1.37 | mMDH1 [AT1G53240] or MDH [AT3G47520] or mMDH2 [AT3G15020] | -
MalDH1_m_f: Mal dehydrogenase | Nicotinamide adenine dinucleotide + Malate => H+, proton + Nicotinamide adenine dinucleotide - reduced + Oxaloacetate | mitochondria | 1.1.1.37 | mMDH1 [AT1G53240] or MDH [AT3G47520] or mMDH2 [AT3G15020] | -

Genes: ATCS, CSY5, ACO1, ACO3, ACO2, mMDH1, MDH, mMDH2